A KEGG organism pathway
Organism: Shewanella woodyi (Prokaryotes > Bacteria > other Gammaproteobacteria > Shewanella) (part 2 of 2)
Genes are placed on KEGG's reference pathway by orthology. The organism may not use every step.

## Further reactions
  Hydroxylamine <=> Nitrite. Hydroxylamine + H2O + 4 Ferricytochrome c <=> Nitrite + 4 Ferrocytochrome c + 5 H+ (R10164, EC 1.7.2.6). Catalysed by hydroxylamine dehydrogenase: Swoo_4755.
  Nitrate <=> Nitrite. Nitrite + H2O + 2 Oxidized ferredoxin <=> Nitrate + 2 Reduced ferredoxin (R00791, EC 1.7.7.2). Catalysed by ferredoxin-nitrate reductase: Swoo_1860.
  Acetaldehyde <=> Acetate. Acetaldehyde + NADP+ + H2O <=> Acetate + NADPH + H+ (R00711, EC 1.2.1.-). Catalysed by aldehyde dehydrogenase: Swoo_2254.
  Glycolate <=> Glyoxylate. Glycolate + NAD+ <=> Glyoxylate + NADH + H+ (R00717, EC 1.1.1.29). Catalysed by glycerate dehydrogenase: Swoo_1022.
  Succinate <=> Fumarate. Succinate + 2 Ferricytochrome c <=> Fumarate + 2 Ferrocytochrome c (R13137, EC 1.3.2.4). Catalysed by fumarate reductase (cytochrome): Swoo_3776.
  Fumarate + Acetoacetate <=> 4-Fumarylacetoacetate. Acetoacetate + Fumarate <=> 4-Fumarylacetoacetate + H2O (R01364, EC 3.7.1.2). Catalysed by fumarylacetoacetate (FAA) hydrolase: Swoo_1718.
  (S)-Malate <=> Glyoxylate. (S)-Malate + CoA <=> Acetyl-CoA + H2O + Glyoxylate (R00472, EC 2.3.3.9). Catalysed by malate synthase: Swoo_1528, Swoo_2236.
  Pyruvate <=> Phosphoenolpyruvate. ATP + Pyruvate <=> ADP + Phosphoenolpyruvate (R00200, EC 2.7.1.40). Catalysed by pyruvate kinase: Swoo_2541.
  Pyruvate <=> Acetyl-CoA. Pyruvate + CoA + NAD+ <=> Acetyl-CoA + CO2 + NADH + H+ (R00209, EC 1.2.1.104). Catalysed by pyruvate dehydrogenase E1 component: Swoo_0319; dihydrolipoyl dehydrogenase: Swoo_0321; pyruvate dehydrogenase E2 component (dihydrolipoyllysine-residue acetyltransferase): Swoo_0320.
  Pyruvate <=> Acetyl-CoA. Acetyl-CoA + Formate <=> CoA + Pyruvate (R00212, EC 2.3.1.54). Catalysed by formate C-acetyltransferase: Swoo_2883.
  Succinate semialdehyde <=> Succinate. Succinate semialdehyde + NAD+ + H2O <=> Succinate + NADH + H+ (R00713, EC 1.2.1.16). Catalysed by succinate-semialdehyde dehydrogenase / glutarate-semialdehyde dehydrogenase: Swoo_3863.
  Succinate semialdehyde <=> Succinate. Succinate semialdehyde + NADP+ + H2O <=> Succinate + NADPH + H+ (R00714, EC 1.2.1.16, 1.2.1.79). Catalysed by succinate-semialdehyde dehydrogenase / glutarate-semialdehyde dehydrogenase: Swoo_3863.
  L-Glutamate <=> L-Glutamine. 2 L-Glutamate + NADP+ <=> L-Glutamine + 2-Oxoglutarate + NADPH + H+ (R00114, EC 1.4.1.13). Catalysed by glutamate synthase (NADPH) large chain: Swoo_1221; glutamate synthase (NADPH) small chain: Swoo_1220.
  L-Glutamate <=> 2-Oxoglutarate. L-Glutamate + NAD+ + H2O <=> 2-Oxoglutarate + Ammonia + NADH + H+ (R00243, EC 1.4.1.2). Catalysed by glutamate dehydrogenase: Swoo_2140.
  2-Oxoglutarate <=> Succinyl-CoA. 2-Oxoglutarate + CoA + NAD+ <=> Succinyl-CoA + CO2 + NADH + H+ (R08549, EC 1.2.1.105). Catalysed by 2-oxoglutarate dehydrogenase E1 component: Swoo_1837; dihydrolipoyl dehydrogenase: Swoo_0321; 2-oxoglutarate dehydrogenase E2 component (dihydrolipoamide succinyltransferase): Swoo_1838.
  L-Glutamate <=> 4-Aminobutanoate. L-Glutamate <=> 4-Aminobutanoate + CO2 (R00261, EC 4.1.1.15). Catalysed by glutamate decarboxylase: Swoo_4739.
  4-Aminobutanoate <=> Succinate semialdehyde. 4-Aminobutanoate + 2-Oxoglutarate <=> Succinate semialdehyde + L-Glutamate (R01648, EC 2.6.1.19). Catalysed by 4-aminobutyrate aminotransferase / (S)-3-amino-2-methylpropionate transaminase / 5-aminovalerate transaminase: Swoo_3862.
  L-Glutamate <=> L-Glutamyl-tRNA(Glu). tRNA(Glu) + L-Glutamate + ATP <=> L-Glutamyl-tRNA(Glu) + Diphosphate + AMP (R05578, EC 6.1.1.17). Catalysed by glutamyl-tRNA synthetase: Swoo_1728.
  L-Glutamyl-tRNA(Glu) <=> (S)-4-Amino-5-oxopentanoate. L-Glutamyl-tRNA(Glu) + NADPH + H+ <=> (S)-4-Amino-5-oxopentanoate + tRNA(Glu) + NADP+ (R04109, EC 1.2.1.70). Catalysed by glutamyl-tRNA reductase: Swoo_3686.
  (S)-4-Amino-5-oxopentanoate <=> 5-Aminolevulinate. 5-Aminolevulinate <=> (S)-4-Amino-5-oxopentanoate (R02272, EC 5.4.3.8). Catalysed by glutamate-1-semialdehyde 2,1-aminomutase: Swoo_1171.
  5-Aminolevulinate <=> Porphobilinogen. 2 5-Aminolevulinate <=> Porphobilinogen + 2 H2O (R00036, EC 4.2.1.24). Catalysed by porphobilinogen synthase: Swoo_0518.
  Porphobilinogen <=> Hydroxymethylbilane. 4 Porphobilinogen + H2O <=> Hydroxymethylbilane + 4 Ammonia (R00084, EC 2.5.1.61). Catalysed by hydroxymethylbilane synthase: Swoo_0483.
  Hydroxymethylbilane <=> Uroporphyrinogen III. Hydroxymethylbilane <=> Uroporphyrinogen III + H2O (R03165, EC 4.2.1.75). Catalysed by uroporphyrinogen-III synthase: Swoo_0482.
  Uroporphyrinogen III <=> Precorrin 2. 2 S-Adenosyl-L-methionine + Uroporphyrinogen III <=> 2 S-Adenosyl-L-homocysteine + Precorrin 2 (R03194, EC 2.1.1.107). Catalysed by uroporphyrin-III C-methyltransferase: Swoo_0787, Swoo_1872; uroporphyrin-III C-methyltransferase: Swoo_0481.
  Isocitrate <=> Glyoxylate. Isocitrate <=> Succinate + Glyoxylate (R00479, EC 4.1.3.1). Catalysed by isocitrate/methylisocitrate lyase: Swoo_2234.
  Isocitrate <=> 2-Oxoglutarate. Isocitrate + NAD+ <=> 2-Oxoglutarate + CO2 + NADH + H+ (R00709, EC 1.1.1.41). Catalysed by isocitrate dehydrogenase (NAD+): Swoo_3466.
  3-Phospho-D-glycerate <=> 3-Phosphonooxypyruvate. 3-Phospho-D-glycerate + NAD+ <=> 3-Phosphonooxypyruvate + NADH + H+ (R01513, EC 1.1.1.95). Catalysed by D-3-phosphoglycerate dehydrogenase / 2-oxoglutarate reductase: Swoo_3889.
  D-Fructose 6-phosphate <=> D-Erythrose 4-phosphate. D-Fructose 6-phosphate + Orthophosphate <=> Acetyl phosphate + D-Erythrose 4-phosphate + H2O (R00761, EC 4.1.2.22). Catalysed by xylulose-5-phosphate/fructose-6-phosphate phosphoketolase: Swoo_1282.
  D-Ribose 5-phosphate <=> 5-Phospho-alpha-D-ribose 1-diphosphate. ATP + D-Ribose 5-phosphate <=> AMP + 5-Phospho-alpha-D-ribose 1-diphosphate (R01049, EC 2.7.6.1). Catalysed by ribose-phosphate pyrophosphokinase: Swoo_3689.
  L-Lysine <=> N6-Hydroxy-L-lysine. L-Lysine + Oxygen + NADPH + H+ <=> N6-Hydroxy-L-lysine + NADP+ + H2O (R00448, EC 1.14.13.59). Catalysed by lysine N6-hydroxylase: Swoo_0586.
  N2-Citryl-N6-acetyl-N6-hydroxy-L-lysine <=> Aerobactin. N2-Citryl-N6-acetyl-N6-hydroxy-L-lysine + N6-Acetyl-N6-hydroxy-L-lysine + ATP <=> Aerobactin + AMP + Diphosphate (R10091, EC 6.3.2.39). Catalysed by aerobactin synthase: Swoo_2658.
  Glutaconyl-1-CoA <=> Crotonoyl-CoA. Glutaconyl-1-CoA <=> Crotonoyl-CoA + CO2 (R03028, EC 1.3.8.6, 7.2.4.5). Catalysed by carboxybiotin decarboxylase: Swoo_1741, Swoo_3335.
  L-Serine <=> O-Acetyl-L-serine. L-Serine + Acetyl-CoA <=> O-Acetyl-L-serine + CoA (R00586, EC 2.3.1.30). Catalysed by serine O-acetyltransferase: Swoo_0438, Swoo_1774.
  Hydrogen sulfide + O-Acetyl-L-serine <=> Acetate + L-Cysteine. O-Acetyl-L-serine + Hydrogen sulfide <=> L-Cysteine + Acetate (R00897, EC 2.5.1.47). Catalysed by cysteine synthase: Swoo_2550, Swoo_2857.
  L-Serine <=> 5,10-Methylenetetrahydromethanopterin. L-Serine + 5,6,7,8-Tetrahydromethanopterin <=> 5,10-Methylenetetrahydromethanopterin + Glycine + H2O (R09099, EC 2.1.2.1). Catalysed by glycine hydroxymethyltransferase: Swoo_1380.
  2-Phospho-D-glycerate <=> 3-Phospho-D-glycerate (R01518, EC 5.4.2.12). Catalysed by 2,3-bisphosphoglycerate-independent phosphoglycerate mutase: Swoo_4877.
  alpha-D-Glucose 6-phosphate <=> beta-D-Fructose 6-phosphate (R02740, EC 5.3.1.9). Catalysed by glucose-6-phosphate isomerase: Swoo_1279.
  Homogentisate <=> 4-Maleylacetoacetate. Homogentisate + Oxygen <=> 4-Maleylacetoacetate (R02519, EC 1.13.11.5). Catalysed by homogentisate 1,2-dioxygenase: Swoo_2336.
  4-Maleylacetoacetate <=> 4-Fumarylacetoacetate (R03181, EC 5.2.1.2). Catalysed by maleylacetoacetate isomerase: Swoo_1719.
  4-Hydroxybenzoate <=> Phenol. 4-Hydroxybenzoate <=> Phenol + CO2 (R01238, EC 4.1.1.61). Catalysed by flavin prenyltransferase: Swoo_3819.
  Formate <=> CO2. Formate + NAD+ <=> H+ + CO2 + NADH (R00519, EC 1.17.1.9). Catalysed by formate dehydrogenase major subunit: Swoo_0937, Swoo_3926, Swoo_4809, Swoo_4813; formate dehydrogenase iron-sulfur subunit: Swoo_4808, Swoo_4812; formate dehydrogenase subunit gamma: Swoo_4807, Swoo_4811; formate dehydrogenase beta subunit: Swoo_3925.
  Formaldehyde <=> S-(Hydroxymethyl)glutathione. Glutathione + Formaldehyde <=> S-(Hydroxymethyl)glutathione (R06982, EC 4.4.1.22). Catalysed by S-(hydroxymethyl)glutathione synthase: Swoo_0373.
  S-(Hydroxymethyl)glutathione <=> S-Formylglutathione. S-(Hydroxymethyl)glutathione + NAD+ <=> S-Formylglutathione + NADH + H+ (R06983, EC 1.1.1.284). Catalysed by S-(hydroxymethyl)glutathione dehydrogenase / alcohol dehydrogenase: Swoo_0375.
  S-Formylglutathione <=> Formate. S-Formylglutathione + H2O <=> Formate + Glutathione (R00527, EC 3.1.2.12). Catalysed by S-formylglutathione hydrolase: Swoo_0376.
  Methylamine <=> N-Methyl-L-glutamate. Methylamine + L-Glutamate <=> Ammonia + N-Methyl-L-glutamate (R01586, EC 2.1.1.21). Catalysed by methylamine---glutamate N-methyltransferase subunit C: Swoo_3007.
  D-Gluconic acid <=> 2-Keto-D-gluconic acid. D-Gluconic acid + FAD <=> 2-Keto-D-gluconic acid + FADH2 (R01741, EC 1.1.99.3). Catalysed by gluconate 2-dehydrogenase gamma chain: Swoo_3000.
  L-Aspartate 4-semialdehyde <=> (2S,4S)-4-Hydroxy-2,3,4,5-tetrahydrodipicolinate. L-Aspartate 4-semialdehyde + Pyruvate <=> (2S,4S)-4-Hydroxy-2,3,4,5-tetrahydrodipicolinate + H2O (R10147, EC 4.3.3.7). Catalysed by 4-hydroxy-tetrahydrodipicolinate synthase: Swoo_2177.
  3-Hydroxypimeloyl-CoA <=> 3-Oxopimeloyl-CoA. 3-Hydroxypimeloyl-CoA + NAD+ <=> 3-Oxopimeloyl-CoA + NADH + H+ (R05305, EC 1.1.1.35). Catalysed by 3-hydroxyacyl-CoA dehydrogenase / enoyl-CoA hydratase / 3-hydroxybutyryl-CoA epimerase: Swoo_3026; 3-hydroxyacyl-CoA dehydrogenase / enoyl-CoA hydratase / 3-hydroxybutyryl-CoA epimerase / enoyl-CoA isomerase: Swoo_0021; 3-hydroxyacyl-CoA dehydrogenase: Swoo_0214.
  3-Oxopimeloyl-CoA <=> Glutaryl-CoA. 3-Oxopimeloyl-CoA + CoA <=> Glutaryl-CoA + Acetyl-CoA (R05586, EC 2.3.1.16). Catalysed by acetyl-CoA acyltransferase: Swoo_0020, Swoo_3027.
  Ammonia <=> L-Glutamine. ATP + L-Glutamate + Ammonia <=> ADP + Orthophosphate + L-Glutamine (R00253, EC 6.3.1.2). Catalysed by glutamine synthetase: Swoo_1130, Swoo_2101, Swoo_4643.
  Dimethyl sulfide <=> Dimethyl sulfoxide. Dimethyl sulfide + Menaquinone + H2O <=> Dimethyl sulfoxide + Menaquinol (R09501, EC 1.8.5.3). Catalysed by anaerobic dimethyl sulfoxide reductase subunit A: Swoo_0233; anaerobic dimethyl sulfoxide reductase subunit B: Swoo_0234.
  Acrylic acid <=> Acrylamide. Acrylic acid + Ammonia <=> Acrylamide + H2O (R05551, EC 3.5.1.4). Catalysed by amidase: Swoo_4038.
  3'-Phosphoadenylyl sulfate <=> Adenylyl sulfate. 3'-Phosphoadenylyl sulfate + H2O <=> Adenylyl sulfate + Orthophosphate (R00508, EC 3.1.3.7). Catalysed by 3'(2'), 5'-bisphosphate nucleotidase: Swoo_4717.
  O-Succinyl-L-homoserine + Hydrogen sulfide <=> L-Homocysteine + Succinate (R01288, EC 2.5.1.48). Catalysed by cystathionine gamma-synthase: Swoo_0622.
  Thiosulfate <=> Sulfite. Thiosulfate + Cyanide ion <=> Sulfite + Thiocyanate (R01931, EC 2.8.1.1). Catalysed by thiosulfate sulfurtransferase: Swoo_0063; thiosulfate sulfurtransferase: Swoo_3040.
  D-Glucose 1-phosphate <=> UDP-glucose. UTP + D-Glucose 1-phosphate <=> Diphosphate + UDP-glucose (R00289, EC 2.7.7.9). Catalysed by UTP--glucose-1-phosphate uridylyltransferase: Swoo_1714.
  O-Phospho-L-serine <=> L-Serine. O-Phospho-L-serine + H2O <=> L-Serine + Orthophosphate (R00582, EC 3.1.3.3). Catalysed by phosphoserine phosphatase: Swoo_3544.
  (R)-Lactate <=> Pyruvate. (R)-Lactate + NAD+ <=> Pyruvate + NADH + H+ (R00704, EC 1.1.1.28). Catalysed by D-lactate dehydrogenase: Swoo_0923.
  Ethanol <=> Acetaldehyde. Ethanol + NAD+ <=> Acetaldehyde + NADH + H+ (R00754, EC 1.1.1.1). Catalysed by S-(hydroxymethyl)glutathione dehydrogenase / alcohol dehydrogenase: Swoo_0375; acetaldehyde dehydrogenase / alcohol dehydrogenase: Swoo_2241; alcohol dehydrogenase: Swoo_1359.
  D-Fructose 1-phosphate <=> Glycerone phosphate. D-Fructose 1-phosphate <=> Glycerone phosphate + D-Glyceraldehyde (R02568, EC 4.1.2.13). Catalysed by fructose-bisphosphate aldolase, class II: Swoo_0879.
  alpha-D-Glucose <=> beta-D-Glucose (R01602, EC 5.1.3.3). Catalysed by aldose 1-epimerase: Swoo_0651.
  D-Glucono-1,5-lactone <=> D-Gluconic acid. D-Glucono-1,5-lactone + H2O <=> D-Gluconic acid (R01519, EC 3.1.1.17). Catalysed by gluconolactonase: Swoo_3940.
  beta-D-Glucose <=> beta-D-Glucose 6-phosphate. ATP + beta-D-Glucose <=> ADP + beta-D-Glucose 6-phosphate (R01600, EC 2.7.1.2). Catalysed by glucokinase: Swoo_0562.
  alpha-D-Glucose <=> alpha-D-Glucose 6-phosphate. ATP + alpha-D-Glucose <=> ADP + alpha-D-Glucose 6-phosphate (R01786, EC 2.7.1.2). Catalysed by glucokinase: Swoo_0562.
  D-Glucose 1-phosphate <=> alpha-D-Glucose 6-phosphate (R00959, EC 5.4.2.2). Catalysed by phosphoglucomutase: Swoo_2275.
  Butanal <=> Butanoyl-CoA. Butanal + CoA + NAD+ <=> Butanoyl-CoA + NADH + H+ (R01172, EC 1.2.1.10, 1.2.1.87). Catalysed by acetaldehyde dehydrogenase / alcohol dehydrogenase: Swoo_2241; acetaldehyde/propanal dehydrogenase: Swoo_1391.
  Butanoyl-CoA <=> Crotonoyl-CoA. Butanoyl-CoA + NAD+ <=> Crotonoyl-CoA + NADH + H+ (R01171, EC 1.3.1.44). Catalysed by enoyl-[acyl-carrier protein] reductase / trans-2-enoyl-CoA reductase (NAD+): Swoo_3107.
  Benzoyl phosphate <=> Benzoate. Benzoyl phosphate + H2O <=> Benzoate + Orthophosphate (R01421, EC 3.6.1.7). Catalysed by acylphosphatase: Swoo_1809.
  Pyridoxamine <=> Pyridoxal. Pyridoxamine + H2O + Oxygen <=> Pyridoxal + Ammonia + Hydrogen peroxide (R01710, EC 1.4.3.5). Catalysed by pyridoxamine 5'-phosphate oxidase: Swoo_2060.
  Pyridoxine <=> Pyridoxal. Pyridoxine + Oxygen <=> Pyridoxal + Hydrogen peroxide (R01711, EC 1.4.3.5). Catalysed by pyridoxamine 5'-phosphate oxidase: Swoo_2060.
  L-Homoserine <=> O-Phospho-L-homoserine. ATP + L-Homoserine <=> ADP + O-Phospho-L-homoserine (R01771, EC 2.7.1.39). Catalysed by homoserine kinase: Swoo_1271.
  O-Phospho-L-homoserine <=> L-Threonine. O-Phospho-L-homoserine + H2O <=> L-Threonine + Orthophosphate (R01466, EC 4.2.3.1). Catalysed by threonine synthase: Swoo_1272.
  L-Threonine <=> Glycine. L-Threonine <=> Glycine + Acetaldehyde (R00751, EC 4.1.2.48). Catalysed by threonine aldolase: Swoo_1347, Swoo_2345.
  L-Homoserine <=> L-Aspartate 4-semialdehyde. L-Homoserine + NAD+ <=> L-Aspartate 4-semialdehyde + NADH + H+ (R01773, EC 1.1.1.3). Catalysed by bifunctional aspartokinase / homoserine dehydrogenase 1: Swoo_1270; bifunctional aspartokinase / homoserine dehydrogenase 2: Swoo_0623.
  L-Homoserine <=> L-Aspartate 4-semialdehyde. L-Homoserine + NADP+ <=> L-Aspartate 4-semialdehyde + NADPH + H+ (R01775, EC 1.1.1.3). Catalysed by bifunctional aspartokinase / homoserine dehydrogenase 1: Swoo_1270; bifunctional aspartokinase / homoserine dehydrogenase 2: Swoo_0623.
  L-Homoserine <=> O-Succinyl-L-homoserine. Succinyl-CoA + L-Homoserine <=> CoA + O-Succinyl-L-homoserine (R01777, EC 2.3.1.46). Catalysed by homoserine O-succinyltransferase/O-acetyltransferase: Swoo_3204.
  Trimethylamine N-oxide <=> Trimethylamine. Trimethylamine + 2 Ferricytochrome c + H2O <=> Trimethylamine N-oxide + 2 Ferrocytochrome c + 2 H+ (R02560, EC 1.7.2.3). Catalysed by trimethylamine-N-oxide reductase (cytochrome c): Swoo_3526.
  epsilon-Caprolactone <=> 6-Hydroxyhexanoic acid. epsilon-Caprolactone + H2O <=> 6-Hydroxyhexanoic acid (R03751, EC 3.1.1.17). Catalysed by gluconolactonase: Swoo_3940.
  4-Hydroxyphenylacetate <=> 3,4-Dihydroxyphenylacetate. 4-Hydroxyphenylacetate + Oxygen + NADH + H+ <=> 3,4-Dihydroxyphenylacetate + NAD+ + H2O (R02698, EC 1.14.14.9). Catalysed by 4-hydroxyphenylacetate 3-monooxygenase: Swoo_2019.
  N-Succinyl-LL-2,6-diaminoheptanedioate <=> LL-2,6-Diaminoheptanedioate. N-Succinyl-LL-2,6-diaminoheptanedioate + H2O <=> Succinate + LL-2,6-Diaminoheptanedioate (R02734, EC 3.5.1.18). Catalysed by succinyl-diaminopimelate desuccinylase: Swoo_2188.
  LL-2,6-Diaminoheptanedioate <=> meso-2,6-Diaminoheptanedioate (R02735, EC 5.1.1.7). Catalysed by diaminopimelate epimerase: Swoo_0487.
  meso-2,6-Diaminoheptanedioate <=> L-Lysine. meso-2,6-Diaminoheptanedioate <=> L-Lysine + CO2 (R00451, EC 4.1.1.20). Catalysed by diaminopimelate decarboxylase: Swoo_0486.
  2-Carboxy-2,5-dihydro-5-oxofuran-2-acetate <=> 2-Oxo-2,3-dihydrofuran-5-acetate. 2-Carboxy-2,5-dihydro-5-oxofuran-2-acetate <=> 2-Oxo-2,3-dihydrofuran-5-acetate + CO2 (R03470, EC 4.1.1.44). Catalysed by 4-carboxymuconolactone decarboxylase: Swoo_4049.
  3-Hydroxy-3-(4-methylpent-3-en-1-yl)glutaryl-CoA <=> 7-Methyl-3-oxo-6-octenoyl-CoA. 3-Hydroxy-3-(4-methylpent-3-en-1-yl)glutaryl-CoA <=> 7-Methyl-3-oxo-6-octenoyl-CoA + Acetate (R08090, EC 4.1.3.4). Catalysed by hydroxymethylglutaryl-CoA lyase: Swoo_3227.
  7-Methyl-3-oxo-6-octenoyl-CoA <=> 5-Methylhex-4-enoyl-CoA + Acetyl-CoA. 7-Methyl-3-oxo-6-octenoyl-CoA + CoA <=> 5-Methylhex-4-enoyl-CoA + Acetyl-CoA (R08091, EC 2.3.1.16). Catalysed by acetyl-CoA acyltransferase: Swoo_0020, Swoo_3027.
  (2E)-5-Methylhexa-2,4-dienoyl-CoA <=> 3-Hydroxy-5-methylhex-4-enoyl-CoA. (2E)-5-Methylhexa-2,4-dienoyl-CoA + H2O <=> 3-Hydroxy-5-methylhex-4-enoyl-CoA (R08093, EC 4.2.1.17). Catalysed by 3-hydroxyacyl-CoA dehydrogenase / enoyl-CoA hydratase / 3-hydroxybutyryl-CoA epimerase: Swoo_3026; 3-hydroxyacyl-CoA dehydrogenase / enoyl-CoA hydratase / 3-hydroxybutyryl-CoA epimerase / enoyl-CoA isomerase: Swoo_0021.
  3-Hydroxy-5-methylhex-4-enoyl-CoA <=> 5-Methyl-3-oxo-4-hexenoyl-CoA. 3-Hydroxy-5-methylhex-4-enoyl-CoA + NAD+ <=> 5-Methyl-3-oxo-4-hexenoyl-CoA + NADH + H+ (R08094, EC 1.1.1.35). Catalysed by 3-hydroxyacyl-CoA dehydrogenase / enoyl-CoA hydratase / 3-hydroxybutyryl-CoA epimerase: Swoo_3026; 3-hydroxyacyl-CoA dehydrogenase / enoyl-CoA hydratase / 3-hydroxybutyryl-CoA epimerase / enoyl-CoA isomerase: Swoo_0021.
  5-Methyl-3-oxo-4-hexenoyl-CoA <=> 3-Methylcrotonyl-CoA. 5-Methyl-3-oxo-4-hexenoyl-CoA + CoA <=> 3-Methylcrotonyl-CoA + Acetyl-CoA (R08095, EC 2.3.1.16). Catalysed by acetyl-CoA acyltransferase: Swoo_0020, Swoo_3027.
  O-Phospho-L-serine <=> 3-Phosphonooxypyruvate. O-Phospho-L-serine + 2-Oxoglutarate <=> 3-Phosphonooxypyruvate + L-Glutamate (R04173, EC 2.6.1.52). Catalysed by phosphoserine aminotransferase: Swoo_2307.
  2,3,4,5-Tetrahydrodipicolinate <=> (2S,4S)-4-Hydroxy-2,3,4,5-tetrahydrodipicolinate. 2,3,4,5-Tetrahydrodipicolinate + NAD+ + H2O <=> (2S,4S)-4-Hydroxy-2,3,4,5-tetrahydrodipicolinate + NADH + H+ (R04198, EC 1.17.1.8). Catalysed by 4-hydroxy-tetrahydrodipicolinate reductase: Swoo_3579.
  2,3,4,5-Tetrahydrodipicolinate <=> (2S,4S)-4-Hydroxy-2,3,4,5-tetrahydrodipicolinate. 2,3,4,5-Tetrahydrodipicolinate + NADP+ + H2O <=> (2S,4S)-4-Hydroxy-2,3,4,5-tetrahydrodipicolinate + NADPH + H+ (R04199, EC 1.17.1.8). Catalysed by 4-hydroxy-tetrahydrodipicolinate reductase: Swoo_3579.
  Protoanemonin <=> cis-Acetylacrylate. Protoanemonin + H2O <=> cis-Acetylacrylate (R05510, EC 3.1.1.45). Catalysed by carboxymethylenebutenolidase: Swoo_0924.
  2,3,4,5-Tetrahydrodipicolinate <=> N-Succinyl-2-L-amino-6-oxoheptanedioate. Succinyl-CoA + 2,3,4,5-Tetrahydrodipicolinate + H2O <=> CoA + N-Succinyl-2-L-amino-6-oxoheptanedioate (R04365, EC 2.3.1.117). Catalysed by 2,3,4,5-tetrahydropyridine-2,6-dicarboxylate N-succinyltransferase: Swoo_3284.
  N-Succinyl-LL-2,6-diaminoheptanedioate <=> N-Succinyl-2-L-amino-6-oxoheptanedioate. N-Succinyl-LL-2,6-diaminoheptanedioate + 2-Oxoglutarate <=> N-Succinyl-2-L-amino-6-oxoheptanedioate + L-Glutamate (R04475, EC 2.6.1.17). Catalysed by acetylornithine/N-succinyldiaminopimelate aminotransferase: Swoo_0655.
  cis-4-Carboxymethylenebut-2-en-4-olide <=> 2-Maleylacetate. cis-4-Carboxymethylenebut-2-en-4-olide + H2O <=> 2-Maleylacetate (R03893, EC 3.1.1.45). Catalysed by carboxymethylenebutenolidase: Swoo_0924.
  Ethanol <=> Acetaldehyde. Ethanol + 2 Ferricytochrome c <=> 2 Ferrocytochrome c + Acetaldehyde + 2 H+ (R05198, EC 1.1.2.8). Catalysed by alcohol dehydrogenase (cytochrome c): Swoo_2255.
  2-Chloroethanol <=> Chloroacetaldehyde. 2-Chloroethanol + 2 Ferricytochrome c <=> Chloroacetaldehyde + 2 Ferrocytochrome c + 2 H+ (R05285, EC 1.1.2.8). Catalysed by alcohol dehydrogenase (cytochrome c): Swoo_2255.
  trans-3-Chloro-2-propene-1-ol <=> trans-3-Chloroallyl aldehyde. trans-3-Chloro-2-propene-1-ol + NAD+ <=> trans-3-Chloroallyl aldehyde + NADH + H+ (R05233, EC 1.1.1.1). Catalysed by S-(hydroxymethyl)glutathione dehydrogenase / alcohol dehydrogenase: Swoo_0375; acetaldehyde dehydrogenase / alcohol dehydrogenase: Swoo_2241; alcohol dehydrogenase: Swoo_1359.
  cis-3-Chloro-2-propene-1-ol <=> cis-3-Chloroallyl aldehyde. cis-3-Chloro-2-propene-1-ol + NAD+ <=> cis-3-Chloroallyl aldehyde + NADH + H+ (R05234, EC 1.1.1.1). Catalysed by S-(hydroxymethyl)glutathione dehydrogenase / alcohol dehydrogenase: Swoo_0375; acetaldehyde dehydrogenase / alcohol dehydrogenase: Swoo_2241; alcohol dehydrogenase: Swoo_1359.
  Benzoylacetyl-CoA <=> Benzoyl-CoA. Benzoylacetyl-CoA + CoA <=> Benzoyl-CoA + Acetyl-CoA (R05506, EC 2.3.1.16). Catalysed by acetyl-CoA acyltransferase: Swoo_0020, Swoo_3027.
  cis-2-Chloro-4-carboxymethylenebut-2-en-1,4-olide <=> 2-Chloromaleylacetate. cis-2-Chloro-4-carboxymethylenebut-2-en-1,4-olide + H2O <=> 2-Chloromaleylacetate (R05511, EC 3.1.1.45). Catalysed by carboxymethylenebutenolidase: Swoo_0924.
  trans-4-Carboxymethylenebut-2-en-4-olide <=> 2-Maleylacetate. trans-4-Carboxymethylenebut-2-en-4-olide + H2O <=> 2-Maleylacetate (R06838, EC 3.1.1.45). Catalysed by carboxymethylenebutenolidase: Swoo_0924.
  2,5-Dichloro-carboxymethylenebut-2-en-4-olide <=> 2,5-Dichloro-4-oxohex-2-enedioate. 2,5-Dichloro-carboxymethylenebut-2-en-4-olide + H2O <=> 2,5-Dichloro-4-oxohex-2-enedioate (R06835, EC 3.1.1.45). Catalysed by carboxymethylenebutenolidase: Swoo_0924.
  1-Hydroxymethylnaphthalene <=> 1-Naphthaldehyde. 1-Hydroxymethylnaphthalene + NAD+ <=> 1-Naphthaldehyde + NADH + H+ (R06917, EC 1.1.1.1). Catalysed by S-(hydroxymethyl)glutathione dehydrogenase / alcohol dehydrogenase: Swoo_0375; acetaldehyde dehydrogenase / alcohol dehydrogenase: Swoo_2241; alcohol dehydrogenase: Swoo_1359.
  (2-Naphthyl)methanol <=> 2-Naphthaldehyde. (2-Naphthyl)methanol + NAD+ <=> 2-Naphthaldehyde + NADH + H+ (R06927, EC 1.1.1.1). Catalysed by S-(hydroxymethyl)glutathione dehydrogenase / alcohol dehydrogenase: Swoo_0375; acetaldehyde dehydrogenase / alcohol dehydrogenase: Swoo_2241; alcohol dehydrogenase: Swoo_1359.
  2-Phenylacetamide <=> Phenylacetic acid. 2-Phenylacetamide + H2O <=> Phenylacetic acid + Ammonia (R02540, EC 3.5.1.4). Catalysed by amidase: Swoo_4038.
  Phenylacetonitrile <=> Phenylacetic acid. Phenylacetonitrile + 2 H2O <=> Phenylacetic acid + Ammonia (R07855, EC 3.5.5.1). Catalysed by nitrilase: Swoo_0212.
  Benzonitrile <=> Benzoate. Benzonitrile + 2 H2O <=> Benzoate + Ammonia (R05591, EC 3.5.5.1). Catalysed by nitrilase: Swoo_0212.
  Benzamide <=> Benzoate. Benzamide + H2O <=> Benzoate + Ammonia (R05590, EC 3.5.1.4). Catalysed by amidase: Swoo_4038.
  Trinitrotoluene <=> 4-Hydroxylamino-2,6-dinitrotoluene. Trinitrotoluene + 2 NADPH + 2 H+ <=> 4-Hydroxylamino-2,6-dinitrotoluene + 2 NADP+ + H2O (R08014, EC 1.-.-.-). Catalysed by N-ethylmaleimide reductase: Swoo_0593, Swoo_4055.
  Trinitrotoluene <=> 4-Hydroxylamino-2,6-dinitrotoluene. Trinitrotoluene + 2 NADH + 2 H+ <=> 4-Hydroxylamino-2,6-dinitrotoluene + 2 NAD+ + H2O (R08017, EC 1.-.-.-). Catalysed by N-ethylmaleimide reductase: Swoo_0593, Swoo_4055.
  Trinitrotoluene <=> 2-Hydroxylamino-4,6-dinitrotoluene. Trinitrotoluene + 2 NADH + 2 H+ <=> 2-Hydroxylamino-4,6-dinitrotoluene + 2 NAD+ + H2O (R08042, EC 1.-.-.-). Catalysed by N-ethylmaleimide reductase: Swoo_0593, Swoo_4055.
  5-Fluoromuconolactone <=> 2-Maleylacetate. 5-Fluoromuconolactone + H2O <=> 2-Maleylacetate + Hydrofluoric acid (R08120, EC 3.1.1.45). Catalysed by carboxymethylenebutenolidase: Swoo_0924.
  4-Fluoromuconolactone <=> 2-Maleylacetate. 4-Fluoromuconolactone + H2O <=> 2-Maleylacetate + Hydrofluoric acid (R08121, EC 3.1.1.45). Catalysed by carboxymethylenebutenolidase: Swoo_0924.
  2,3,5-Trichlorodienelactone <=> 2,3,5-Trichloromaleylacetate. 2,3,5-Trichlorodienelactone + H2O <=> 2,3,5-Trichloromaleylacetate (R09136, EC 3.1.1.45). Catalysed by carboxymethylenebutenolidase: Swoo_0924.
  3-Chloro-2-methyldienelactone <=> 3-Chloro-2-methylmaleylacetate. 3-Chloro-2-methyldienelactone + H2O <=> 3-Chloro-2-methylmaleylacetate (R09220, EC 3.1.1.45). Catalysed by carboxymethylenebutenolidase: Swoo_0924.
  2-Chloro-5-methyl-cis-dienelactone <=> 2-Chloro-5-methylmaleylacetate. 2-Chloro-5-methyl-cis-dienelactone + H2O <=> 2-Chloro-5-methylmaleylacetate (R09222, EC 3.1.1.45). Catalysed by carboxymethylenebutenolidase: Swoo_0924.
  (R)-Lactate <=> Methylglyoxal. (R)-Lactate <=> Methylglyoxal + H2O (R09796, EC 4.2.1.130). Catalysed by D-lactate dehydratase / protein deglycase: Swoo_2968.
  3,24-Dioxocholest-4-en-26-oyl-CoA <=> 3-Oxochol-4-en-24-oyl-CoA. 3,24-Dioxocholest-4-en-26-oyl-CoA + CoA <=> 3-Oxochol-4-en-24-oyl-CoA + Propanoyl-CoA (R13467, EC 2.3.1.16). Catalysed by acetyl-CoA acyltransferase: Swoo_0020, Swoo_3027.
  3,22-Dioxochol-4-en-24-oyl-CoA <=> 3-Oxopregnene-20-carboxyl-CoA. 3,22-Dioxochol-4-en-24-oyl-CoA + CoA <=> 3-Oxopregnene-20-carboxyl-CoA + Acetyl-CoA (R13471, EC 2.3.1.16). Catalysed by acetyl-CoA acyltransferase: Swoo_0020, Swoo_3027.
  3-[(3aS,4S,5R,7aS)-5-Hydroxy-7a-methyl-1-oxooctahydro-1H-inden-4-yl]-3-oxopropanoyl-CoA <=> (3aS,4S,5R,7aS)-5-Hydroxy-7a-methyl-1-oxooctahydro-1H-indene-4-carboxyl-CoA + Acetyl-CoA. 3-[(3aS,4S,5R,7aS)-5-Hydroxy-7a-methyl-1-oxooctahydro-1H-inden-4-yl]-3-oxopropanoyl-CoA + CoA <=> (3aS,4S,5R,7aS)-5-Hydroxy-7a-methyl-1-oxooctahydro-1H-indene-4-carboxyl-CoA + Acetyl-CoA (R13479, EC 2.3.1.16). Catalysed by acetyl-CoA acyltransferase: Swoo_0020, Swoo_3027.
  9-Carboxy-6-methyl-3,7-dioxononanoyl-CoA <=> 7-Carboxy-4-methyl-5-oxoheptanoyl-CoA. 9-Carboxy-6-methyl-3,7-dioxononanoyl-CoA + CoA <=> 7-Carboxy-4-methyl-5-oxoheptanoyl-CoA + Acetyl-CoA (R13483, EC 2.3.1.16). Catalysed by acetyl-CoA acyltransferase: Swoo_0020, Swoo_3027.

## Other genes on the map
  Swoo_3525: trimethylamine-N-oxide reductase c-type cytochrome TorC [K03532]
  Swoo_3527: cytoplasmic chaperone TorD family protein [K03533]
  Swoo_1781: ferredoxin, 2Fe-2S type, ISC system [K04755]

This pathway is Microbial metabolism in diverse environments - Shewanella woodyi.
KEGG pathway swd01120

## Modules complete in this genome
  Pentose phosphate pathway (Pentose phosphate cycle) (M00004)
  Pentose phosphate pathway, oxidative phase, glucose-6P => ribulose-5P (M00006)
  Pentose phosphate pathway, non-oxidative phase, fructose-6P => ribose-5P (M00007)
  Entner-Doudoroff pathway, glucose-6P => glyceraldehyde-3P + pyruvate (M00008)
  Assimilatory sulfate reduction, sulfate => H2S (M00176)
  Dissimilatory nitrate reduction, nitrate => ammonia (M00530)
  Phosphate acetyltransferase-acetate kinase pathway, acetyl-CoA => acetate (M00579)
  CAM (Crassulacean acid metabolism), dark (M00168)
  Methylcitrate cycle (M00982)
